One subsystem of AGORA2 Escherichia coli KTE138, a genome-scale metabolic model of Escherichia coli KTE138, version 2.01: 3 reactions and 9 genes.

- 2 proton + 2 superoxide => Hydrogen peroxide + O2 in the cytosol. Superoxide Dismutase (EC 1.15.1.1), encoded by WK1_RS02355 or (WP_000007283.1 or WK1_RS13385) or WK1_RS13435 or WP_001297064.1 or WP_001296937.1.
- Hydrogen peroxide + Reduced thioredoxin => 2 Water + Oxidized thioredoxin in the cytosol. hydrogen peroxide reductase (thioredoxin) (EC 1.11.1.7), encoded by WK1_RS02990.
- 2 Hydrogen peroxide => 2 Water + O2 in the cytosol. Hydrogen-Peroxide:Hydrogen-Peroxide Oxidoreductase Ec:1.11.1.6, encoded by (WK1_RS02180 or WK1_RS13015) or (WK1_RS02180 or WK1_RS13015).

Genes: WK1_RS02355, WP_000007283.1, WK1_RS13385, WK1_RS13435, WP_001297064.1, WP_001296937.1, WK1_RS02990, WK1_RS02180, WK1_RS13015

Subsystem: ROS detoxification